glycine cleavage in an organism or community that the file does not name
Subsystem of bin_019 (David-Lee86/min-com-choc), a genome-scale metabolic model of an organism or community that the file does not name. It holds 3 reactions and 4 genes.

- a [glycine-cleavage complex H protein] N6-dihydrolipoyl-L-lysine + NAD+ <=> a [glycine-cleavage complex H protein] N6-[(R)-lipoyl]-L-lysine + NADH + H+ in the cytosol. RXN-8629, encoded by bin_019_contig11_1962_3389_+.
- glycine + a [glycine-cleavage complex H protein] N6-[(R)-lipoyl]-L-lysine + H+ <=> a [glycine-cleavage complex H protein] N6-aminomethyldihydrolipoyl-L-lysine + CO2 in the cytosol. P-protein, encoded by (bin_019_contig8_136757_138133_-) or (bin_019_contig8_138130_139635_-).
- a [glycine-cleavage complex H protein] N6-aminomethyldihydrolipoyl-L-lysine + a tetrahydrofolate <=> a [glycine-cleavage complex H protein] N6-dihydrolipoyl-L-lysine + a 5,10-methylenetetrahydrofolate + ammonium in the cytosol. S-aminomethyldihydrolipoylprotein:(6S)-tetrahydrofolate aminomethyltransferase (ammonia-forming), encoded by bin_019_contig8_140145_141239_-.

Genes: bin_019_contig11_1962_3389_+, bin_019_contig8_140145_141239_-, bin_019_contig8_136757_138133_-, bin_019_contig8_138130_139635_-